Pyrimidine metabolism in Gardnerella vaginalis JCP7672
Subsystem of 1261060.4 (emmamglass/bacterialvaginosis_interactions), a genome-scale metabolic model of Gardnerella vaginalis JCP7672. It holds 34 reactions and 34 genes.
The model file names no subsystems; reactions are grouped by the subsystem or pathway that their identifiers have in BiGG, VMH, KEGG or MetaCyc, so a group may be only a fragment of its pathway.
Gene identifiers with a prefix, such as pas:Pars_2202, appear to be sequence matches in KEGG and can belong to other species.

reaction | equation | compartment | EC | gene rule | PMID
P1,P4-Bis(5'-Uridyl)-Tetraphosphate Uridylohydrolase | UppppU + H2O -> UTP + UMP + H+ | cytosol | 3.6.1.17 | pas:Pars_2202 | -
CTP aminohydrolase | H2O + CTP + H+ <-> NH3 + UTP | cytosol | 3.5.4.13 | gvh:HMPREF9231_0072 | -
CTP synthase | H2O + ATP + L-Glutamine + UTP -> ADP + Phosphate + L-Glutamate + CTP + 2 H+ | cytosol | 6.3.4.2 | gvh:HMPREF9231_0452 | -
Utp:Ammonia Ligase (Adp-Forming) | ATP + NH3 + UTP -> ADP + Phosphate + CTP + 2 H+ | cytosol | 6.3.4.2 | gvh:HMPREF9231_0452 | -
Ump Kinase | ATP + H+ + UMP <-> ADP + UDP | cytosol | 2.7.4.14, 2.7.4.22, 2.7.4.4 | ske:Sked_19860 or gvg:HMPREF0421_20809 | -
Rxnqt-4150 | H2O + UMP -> Uridine + Phosphate | cytosol | 3.1.3.5 | bih:BIP78_1623 | -
Uridine:Phosphate Alpha-D-Ribosyltransferase | Phosphate + Uridine <-> Uracil + Ribose 1-phosphate | cytosol | 2.4.2.2, 2.4.2.3 | psyt:DSAG12_03462 | -
UMP diphosphorylase | Uracil + PRPP -> PPi + H+ + UMP | cytosol | 2.4.2.9 | gvg:HMPREF0421_20089 | -
dUTP:uridine 5'-phosphotransferase | Uridine + dUTP <-> H+ + UMP + dUDP | cytosol | 2.7.1.48 | - | -
2'-Deoxyuridine 5'-diphosphate:oxidized-thioredoxin | UDP + trdrd <-> dUDP + trdox + H2O | cytosol | 1.17.4.1 | gvg:HMPREF0421_21332 or mev:Metev_0772 or gva:HMPREF0424_0176 | -
ATP:dUMP phosphotransferase | ATP + H+ + dUMP <-> ADP + dUDP | cytosol | 2.7.4.4, 2.7.4.9 | gvg:HMPREF0421_20269 | -
2'-Deoxycytidine diphosphate:oxidized-thioredoxin 2'-oxidoreductase | CDP + trdrd <-> dCDP + H2O + trdox | cytosol | 1.17.4.1 | gvg:HMPREF0421_21332 or mev:Metev_0772 or gva:HMPREF0424_0176 | -
Cytidylate Kinase | dCMP + ATP + H+ <-> ADP + dCDP | cytosol | 2.7.4.14, 2.7.4.25 | ske:Sked_19860 | -
Thioredoxin Reductase (Nadph) | NADPH + H+ + trdox <-> NADP + trdrd | cytosol | 1.6.4.5, 1.8.1.9 | tvo:TVG1183005 or gvg:HMPREF0421_20118 or tsm:ASU32_13775 or cmr:Cycma_1744 | -
deoxyuridine:orthophosphate 2-deoxy-D-ribosyltransferase | Phosphate + Deoxyuridine <-> Uracil + deoxyribose-1-phosphate | cytosol | 2.4.2.1, 2.4.2.23, 2.4.2.3 | psyt:DSAG12_03462 | -
Dctp Deaminase | dCTP + H2O + H+ <-> dUTP + NH3 | cytosol | 3.5.4.13 | gvh:HMPREF9231_0072 | -
Dutp Pyrophosphatase | H2O + dUTP -> dUMP + PPi + 2 H+ | cytosol | 3.6.1.19, 3.6.1.23 | gvg:HMPREF0421_20624 or cst:CLOST_0588 or gvh:HMPREF9231_1158 or hadh:FRZ61_49710 | -
5'-Nucleotidase (Dump) | H2O + dUMP -> Deoxyuridine + Phosphate | cytosol | 3.1.3.5 | bih:BIP78_1623 | -
5,10-Methylenetetrahydrofolate:dUMP C-methyltransferase | 5-10-Methylenetetrahydrofolate + dUMP -> dTMP + Dihydrofolate | cytosol | 2.1.1.45 | gvg:HMPREF0421_20547 | -
Thymidylate Kinase | dTMP + ATP + H+ <-> dTDP + ADP | cytosol | 2.7.4.12, 2.7.4.13, 2.7.4.9 | gvg:HMPREF0421_20269 | -
Atp:Dtdp Phosphotransferase | ATP + dTDP <-> TTP + ADP | cytosol | 2.7.4.6 | - | -
5'-nucleotidase (dTMP) | H2O + dTMP -> Thymidine + Phosphate | cytosol | 3.1.3.35, 3.1.3.5 | bih:BIP78_1623 | -
Cytidine-5'-Monophosphate Phosphoribohydrolase | CMP + H2O <-> Cytosine + alpha-D-Ribose 5-phosphate | cytosol | 3.2.2.10 | prag:EKN56_03970 | -
OPRT | Orotidylic acid + PPi + H+ <-> Orotate + PRPP | cytosol | 2.4.2.10 | bpsp:AH67_07940 or gvh:HMPREF9231_0811 | -
(S)-dihydroorotate:quinone oxidoreductase | S-Dihydroorotate + Chinone <-> Quinol + Orotate | cytosol | 1.3.5.2 | gvh:HMPREF9231_1161 | -
(S)-Dihydroorotate:Nad+ Oxidoreductase | NAD + S-Dihydroorotate <-> NADH + H+ + Orotate | cytosol | 1.3.1.14, 1.3.3.2 | gvg:HMPREF0421_20752 | -
Cytidylate Kinase | ATP + CMP + H+ <-> ADP + CDP | cytosol | 2.7.4.14, 2.7.4.25 | ske:Sked_19860 | -
5'-Nucleotidase (Dcmp) | H2O + dCMP -> Deoxycytidine + Phosphate | cytosol | 3.1.3.-, 3.1.3.5 | bih:BIP78_1623 | -
Cytidine-5'-Monophosphate Phosphohydrolase | H2O + CMP -> Cytidine + Phosphate | cytosol | 3.1.3.5, 3.1.3.91 | bih:BIP78_1623 | -
ATP:pseudouridine 5'-phosphotransferase | Pseudouridine + ATP <-> Pseudouridine 5'-phosphate + ADP + H+ | cytosol | 2.7.1.83 | gvg:HMPREF0421_21148 | -
CARBPSYN-RXN | H2O + 2 ATP + L-Glutamine + H2CO3 -> Carbamoylphosphate + 2 ADP + Phosphate + L-Glutamate + 2 H+ | cytosol | 6.3.5.5 | haxi:HAALTHF_04080n or gvg:HMPREF0421_20757 or gvg:HMPREF0421_20758 | -
ASPCARBTRANS-RXN | L-Aspartate + Carbamoylphosphate -> N-Carbamoyl-L-aspartate + Phosphate + H+ | cytosol | 2.1.3.2 | gvg:HMPREF0421_20748 | -
Dihydroorotase | H+ + N-Carbamoyl-L-aspartate <-> H2O + S-Dihydroorotate | cytosol | 3.5.2.3 | gvg:HMPREF0421_20749 | -
ODCase | H+ + Orotidylic acid -> CO2 + UMP | cytosol | 4.1.1.23 | gvg:HMPREF0421_20750 or gvh:HMPREF9231_0805 | -

Genes: pas:Pars_2202, gvh:HMPREF9231_0072, gvg:HMPREF0421_20624, cst:CLOST_0588, gvh:HMPREF9231_1158, hadh:FRZ61_49710, prag:EKN56_03970, gvg:HMPREF0421_21332, mev:Metev_0772, gva:HMPREF0424_0176, bpsp:AH67_07940, gvh:HMPREF9231_0811, ske:Sked_19860, gvg:HMPREF0421_20809, gvg:HMPREF0421_20269, bih:BIP78_1623, gvh:HMPREF9231_1161, gvg:HMPREF0421_20752, gvg:HMPREF0421_21148, haxi:HAALTHF_04080n, gvg:HMPREF0421_20757, gvg:HMPREF0421_20758, tvo:TVG1183005, gvg:HMPREF0421_20118, tsm:ASU32_13775, cmr:Cycma_1744, gvg:HMPREF0421_20748, gvg:HMPREF0421_20750, gvh:HMPREF9231_0805, gvg:HMPREF0421_20547, gvg:HMPREF0421_20749, gvg:HMPREF0421_20089, gvh:HMPREF9231_0452, psyt:DSAG12_03462